A KEGG organism pathway
Organism: Polaribacter sp. BM10 (Prokaryotes > Bacteria > Bacteroidota > Polaribacter)
Derived from the reference map by orthology, which does not show that the pathway is active here.

Genes
  BXQ17_06390: preprotein translocase subunit SecY [K03076]
  BXQ17_12910: preprotein translocase subunit SecG [K03075]
  BXQ17_06830: protein translocase subunit SecDF [K12257]
  BXQ17_01945: preprotein translocase subunit YajC [K03210]
  BXQ17_05275: membrane protein insertase YidC [K03217]
  secA (BXQ17_04895): preprotein translocase subunit SecA [K03070; EC 7.4.2.8]
  BXQ17_04350: signal recognition particle protein [K03106; EC 3.6.5.4]
  ffs (BXQ17_05180): signal recognition particle sRNA small type [K01983]
  BXQ17_05110: signal recognition particle-docking protein FtsY [K03110]
  BXQ17_10705: Sec-independent protein translocase TatA [K03116]
  BXQ17_10800: Sec-independent protein translocase TatA [K03116]
  BXQ17_03775: twin arginine-targeting protein translocase TatC [K03118]
  BXQ17_00775: signal peptidase I [K03100; EC 3.4.21.89]
  BXQ17_11805: lipoprotein signal peptidase [K03101; EC 3.4.23.36]

Name of this pathway: Protein export - Polaribacter sp. BM10
KEGG pathway pola03060
Class: Genetic Information Processing > Folding, sorting and degradation
